Purine synthesis in Blautia torques ERR1022357
Subsystem of AGORA2 Blautia torques ERR1022357, a genome-scale metabolic model of Blautia torques ERR1022357, version 2.01. It holds 11 reactions and 10 genes.

reaction | equation | compartment | EC | gene rule | PMID
ADSL1r: adenylsuccinate lyase | N6-(1,2-Dicarboxyethyl)-AMP ⇌ AMP + Fumarate | cytosol | 4.3.2.2 | ERR1022357.contigs.RAST.CDS.2830 | -
ADSL2r: adenylosuccinate lyase | (S)-2-[5-Amino-1-(5-phospho-D-ribosyl)imidazole-4-carboxamido]succinate ⇌ 5-Amino-1-(5-Phospho-D-ribosyl)imidazole-4-carboxamide + Fumarate | cytosol | 4.3.2.2 | ERR1022357.contigs.RAST.CDS.2830 | -
AICART: Phosphoribosylaminoimidazolecarboxamide Formyltransferase | 10-Formyltetrahydrofolate + 5-Amino-1-(5-Phospho-D-ribosyl)imidazole-4-carboxamide ⇌ 5-Formamido-1-(5-phospho-D-ribosyl)imidazole-4-carboxamide + 5,6,7,8-Tetrahydrofolate | cytosol | 2.1.2.3 | ERR1022357.contigs.RAST.CDS.166 and ERR1022357.contigs.RAST.CDS.166 | -
IMPC: IMP Cyclohydrolase | H2O + IMP ⇌ 5-Formamido-1-(5-phospho-D-ribosyl)imidazole-4-carboxamide | cytosol | 2.1.2.3, 3.5.4.10 | ERR1022357.contigs.RAST.CDS.166 and ERR1022357.contigs.RAST.CDS.166 | -
GLUPRT: Glutamine Phosphoribosyldiphosphate Amidotransferase | L-glutamine + H2O + 5-Phospho-alpha-D-ribose 1-diphosphate → L-glutamate + Diphosphate + 5-Phospho-beta-D-ribosylamine | cytosol | 2.4.2.14 | ERR1022357.contigs.RAST.CDS.2633 or ERR1022357.contigs.RAST.CDS.2149 | -
PRAGS: phosphoribosylglycinamide synthetase | ATP + Glycine + 5-Phospho-beta-D-ribosylamine → ADP + N1-(5-Phospho-D-ribosyl)glycinamide + H+ + phosphate | cytosol | 6.3.4.13 | ERR1022357.contigs.RAST.CDS.300 | -
GARFTi: phosphoribosylglycinamide formyltransferase, irreversible | 10-Formyltetrahydrofolate + N1-(5-Phospho-D-ribosyl)glycinamide → N2-Formyl-N1-(5-phospho-D-ribosyl)glycinamide + H+ + 5,6,7,8-Tetrahydrofolate | cytosol | 2.1.2.2 | ERR1022357.contigs.RAST.CDS.299 | -
PRFGS: Phosphoribosylformylglycinamidine Synthase | ATP + N2-Formyl-N1-(5-phospho-D-ribosyl)glycinamide + L-glutamine + H2O → ADP + 2-(Formamido)-N1-(5-phospho-D-ribosyl)acetamidine + L-glutamate + H+ + phosphate | cytosol | 6.3.5.3 | ERR1022357.contigs.RAST.CDS.1321 and ERR1022357.contigs.RAST.CDS.1321 and unknown gene | -
PRAIS: phosphoribosylaminoimidazole synthase | ATP + 2-(Formamido)-N1-(5-phospho-D-ribosyl)acetamidine → ADP + 5-amino-1-(5-phospho-D-ribosyl)imidazole + 2 H+ + phosphate | cytosol | 6.3.3.1 | ERR1022357.contigs.RAST.CDS.298 | -
AIRC4: Phosphoribosylaminoimidazole carboxylase | 5-amino-1-(5-phospho-D-ribosyl)imidazole + ATP + Bicarbonate → 5-amino-1-(5-phospho-D-ribosyl)imidazole-4-carboxylate + ADP + H+ + phosphate | cytosol | 4.1.1.21 | unknown gene and ERR1022357.contigs.RAST.CDS.297 | -
PRASCSi: phosphoribosylaminoimidazolesuccinocarboxamide synthase | 5-amino-1-(5-phospho-D-ribosyl)imidazole-4-carboxylate + L-aspartate + ATP → (S)-2-[5-Amino-1-(5-phospho-D-ribosyl)imidazole-4-carboxamido]succinate + ADP + H+ + phosphate | cytosol | 6.3.2.6 | ERR1022357.contigs.RAST.CDS.2829 | -